Organism: Homo sapiens
Category: Metabolite Pathway / Metabolic

## Summary
A triglyceride (TG, triacylglycerol, TAG, or triacylglyceride) is an ester derived from glycerol and three fatty acids. Triglycerides are the main constituents of body fat in humans and other animals, as well as vegetable fat. They are also present in the blood to enable the bidirectional transference of adipose fat and blood glucose from the liver, and are a major component of human skin oils. (Wikipedia) De novo biosynthesis of triglycerides is also known as the phosphatidic acid pathway, and it is mainly associated with the liver and adipose tissue. All membrane-localized enzymes are coloured dark green in the image. First, dihydroxyacetone phosphate (or glycerone phosphate) from glycolysis is used by the cytosolic enzyme glycerol-3-phosphate dehydrogenase [NAD(+)] to synthesize sn-glycerol 3-phosphate. Second, the mitochondrial outer membrane enzyme glycerol-3-phosphate acyltransferase esterifies an acyl-group to the sn-1 position of sn-glycerol 3-phosphate to form 1-acyl-sn-glycerol 3-phosphate (lysophosphatidic acid or LPA). The next three steps are localized to the endoplasmic reticulum membrane. The enzyme 1-acyl-sn-glycerol-3-phosphate acyltransferase converts LPA into phosphatidic acid (1,2-diacyl-sn-glycerol 3-phosphate) by esterifying an acyl-group to the sn-2 position of the glycerol backbone. Next, magnesium-dependent phosphatidate phosphatase catalyzes the conversion of phosphatidic acid into diacylglycerol. Last, the enzyme diacylglycerol O-acyltransferase synthesizes triacylglycerol from diacylglycerol and a fatty acyl-CoA.

## Steps
1. NADH + Dihydroxyacetone phosphate + Hydrogen Ion => NAD + Glycerol 3-phosphate; catalyst: Glycerol-3-phosphate dehydrogenase [NAD(+)], cytoplasmic (GPD1)
2. Pentadecanoyl-CoA + Glycerol 3-phosphate => Coenzyme A + LPA(15:0/0:0); catalyst: Glycerol-3-phosphate acyltransferase 1, mitochondrial (GPAM)
3. Docosahexaenoyl-CoA + LPA(15:0/0:0) => Coenzyme A + PA(15:0/22:6(4Z,7Z,10Z,13Z,16Z,19Z)); catalyst: 1-acyl-sn-glycerol-3-phosphate acyltransferase alpha (AGPAT1)
4. Water + PA(15:0/22:6(4Z,7Z,10Z,13Z,16Z,19Z)) => DG(15:0/22:6(4Z,7Z,10Z,13Z,16Z,19Z)/0:0) + Phosphate; catalyst: Phosphatidate phosphatase LPIN1 (LPIN1)
5. DG(15:0/22:6(4Z,7Z,10Z,13Z,16Z,19Z)/0:0) + Stearidonoyl-CoA => Coenzyme A + TG(15:0/22:6(4Z,7Z,10Z,13Z,16Z,19Z)/18:4(6Z,9Z,12Z,15Z)); catalyst: Diacylglycerol O-acyltransferase 1 (DGAT1)

## Linked pathways
Glycolysis via Dihydroxyacetone phosphate

## Proteins
Glycerol-3-phosphate acyltransferase 1, mitochondrial (GPAM, Q9HCL2); Glycerol-3-phosphate dehydrogenase [NAD(+)], cytoplasmic (GPD1, P21695); 1-acyl-sn-glycerol-3-phosphate acyltransferase alpha (AGPAT1, Q99943); Diacylglycerol O-acyltransferase 1 (DGAT1, O75907); Phosphatidate phosphatase LPIN1 (LPIN1, Q14693)

## Metabolites
Coenzyme A; DG(15:0/22:6(4Z,7Z,10Z,13Z,16Z,19Z)/0:0); Dihydroxyacetone phosphate; Docosahexaenoyl-CoA; Glycerol 3-phosphate; Hydrogen Ion; LPA(15:0/0:0); NAD; NADH; PA(15:0/22:6(4Z,7Z,10Z,13Z,16Z,19Z)); Pentadecanoyl-CoA; Phosphate; Stearidonoyl-CoA; TG(15:0/22:6(4Z,7Z,10Z,13Z,16Z,19Z)/18:4(6Z,9Z,12Z,15Z)); Water

## References
PMID 18238778, PMID 21873652, PMID 16214399, PMID 8944226, PMID 24549054, PMID 7772607, PMID 14702039, PMID 17974005

Pathway: De Novo Triacylglycerol Biosynthesis TG(15:0/22:6(4Z,7Z,10Z,13Z,16Z,19Z)/18:4(6Z,9Z,12Z,15Z)) (SMP0017609, PW018484)